Gut microbiome atlas model msp_0005: Pentose phosphate pathway
Organism: Escherichia coli (metagenomic species pangenome msp_0005)
24 reactions.
The model file names no subsystems; reactions are grouped by the subsystem or pathway that their identifiers have in BiGG, VMH, KEGG or MetaCyc, so a group may be only a fragment of its pathway.

1. ATP:D-ribose 5-phosphotransferase (rxn00772), EC 2.7.1.15
   ATP + D-Ribose => ADP + ribose-5-phosphate  (cytosol)

2. ATP:D-ribose-5-phosphate pyrophosphotransferase (rxn00770), EC 2.7.6.1
   ATP + ribose-5-phosphate => AMP + PRPP  (cytosol)

3. ATP:ribose-1,5-bisphosphate phosphotransferase (rxn04651), EC 2.7.4.23
   ATP + Ribose 1,5-bisphosphate <=> ADP + PRPP  (cytosol)

4. D-Ribose-5-phosphate ketol-isomerase (rxn00777), EC 5.3.1.6
   ribose-5-phosphate <=> D-Ribulose5-phosphate  (cytosol)

5. 6-Phospho-D-gluconate:NADP+ 2-oxidoreductase (decarboxylating) (rxn01115), EC 1.1.1.44
   NADP + 6-Phospho-D-gluconate <=> NADPH + CO2 + D-Ribulose5-phosphate  (cytosol)

6. D-Ribulose-5-phosphate 3-epimerase (rxn01116), EC 5.1.3.1
   D-Ribulose5-phosphate <=> D-Xylulose5-phosphate  (cytosol)

7. D-arabino-3-Hexulose 6-phosphate formaldehyde-lyase (rxn03643), EC 4.1.2.-
   Formaldehyde + D-Ribulose5-phosphate => D-arabino-6-Phospho-hex-3-ulose  (cytosol)

8. D-Ribose 1,5-phosphomutase (rxn00778), EC 5.4.2.2, 5.4.2.7
   Ribose 1-phosphate <=> ribose-5-phosphate  (cytosol)

9. beta-D-Glucose:NAD+ 1-oxoreductase (rxn01108), EC 1.1.1.47
   NAD + beta-D-Glucose <=> NADH + H+ + Gluconolactone  (cytosol)

10. D-Glucono-1,5-lactone lactonohydrolase (rxn01107), EC 3.1.1.17
   H2O + Gluconolactone => H+ + GLCN  (cytosol)

11. ATP:D-Gluconate 6-phosphotransferase (rxn01275), EC 2.7.1.12
   ATP + GLCN => ADP + 6-Phospho-D-gluconate  (cytosol)

12. beta-D-Glucose:NADP+ 1-oxoreductase (rxn01109), EC 1.1.1.47
   NADP + beta-D-Glucose <=> NADPH + H+ + Gluconolactone  (cytosol)

13. ATP:2-dehydro-3-deoxy-D-gluconate 6-phosphotransferase (rxn01123), EC 2.7.1.45
   ATP + 2-keto-3-deoxygluconate => ADP + 2-Keto-3-deoxy-6-phosphogluconate  (cytosol)

14. 2-dehydro-3-deoxy-D-gluconate-6-phosphate (rxn03884), EC 4.1.2.14
   2-Keto-3-deoxy-6-phosphogluconate <=> Pyruvate + Glyceraldehyde3-phosphate  (cytosol)

15. 2-Deoxy-D-ribose-5-phosphate acetaldehyde-lyase (rxn00784), EC 4.1.2.4
   deoxyribose-5-phosphate <=> Acetaldehyde + Glyceraldehyde3-phosphate  (cytosol)

16. Sedoheptulose-7-phosphate:D-glyceraldehyde-3-phosphate (rxn01200), EC 2.2.1.1
   Glyceraldehyde3-phosphate + Sedoheptulose7-phosphate => ribose-5-phosphate + D-Xylulose5-phosphate  (cytosol)

17. Sedoheptulose-7-phosphate:D-glyceraldehyde-3-phosphate (rxn01333), EC 2.2.1.2
   Glyceraldehyde3-phosphate + Sedoheptulose7-phosphate <=> D-fructose-6-phosphate + D-Erythrose4-phosphate  (cytosol)

18. D-gluconate:NADP+ oxidoreductase (rxn01277), EC 1.1.1.215
   NADPH + H+ + 2-Dehydro-D-gluconate => NADP + GLCN  (cytosol)

19. beta-D-Glucose-6-phosphate:NADP+ 1-oxoreductase (rxn01975), EC 1.1.1.49
   NADP + beta-D-Glucose 6-phosphate <=> NADPH + H+ + 6-phospho-D-glucono-1-5-lactone  (cytosol)

20. 6-Phospho-D-glucono-1,5-lactone lactonohydrolase (rxn01476), EC 3.1.1.31
   H2O + 6-phospho-D-glucono-1-5-lactone => H+ + 6-Phospho-D-gluconate  (cytosol)

21. 2-Deoxy-D-ribose 1-phosphate 1,5-phosphomutase (rxn01986), EC 5.4.2.7
   deoxyribose-1-phosphate <=> deoxyribose-5-phosphate  (cytosol)

22. Deoxyribokinase (rxn01987), EC 2.7.1.15
   ADP + deoxyribose-5-phosphate <=> ATP + Thyminose  (cytosol)

23. D-glucose:ubiquinone oxidoreductase (rxn07122), EC 1.1.5.2
   D-Glucose + Q => Gluconolactone + QH2  (cytosol)

24. glycerate kinase (rxn08647), EC 2.7.1.31
   ATP + Glycerate => ADP + 2-Phospho-D-glycerate  (cytosol)